Pyruvate metabolism in Providencia alcalifaciens DSM 30120
Subsystem of AGORA 1.03 Providencia alcalifaciens DSM 30120, a genome-scale metabolic model of Providencia alcalifaciens DSM 30120. It holds 18 reactions and 24 genes.

1. aldehyde dehydrogenase (aminoacetaldehyde, nad[c]) (AACGLYDH)
   Aminoacetaldehyde + H2O + NAD+ <=> Glycine + 2 H+ + NADH  (cytosol)
   Genes: 520999.6.peg.2785 and 520999.6.peg.2786

2. acetaldehyde dehydrogenase (acetylating) (ACALD), EC 1.2.1.10
   acetaldehyde + CoA + NAD+ <=> Acetyl-CoA + H+ + NADH  (cytosol)
   Genes: 520999.6.peg.1621

3. Acetyl-CoA:carbon-dioxide ligase (ADP-forming) (ACCOACL)
   Acetyl-CoA + Carboxybiotin-carboxyl-carrier protein => Holocarboxylase (biotin covalent bound to Lys residue of apoC) + Malonyl-CoA  (cytosol)
   Genes: (520999.6.peg.1294 and 520999.6.peg.3055) or (520999.6.peg.2679 and 520999.6.peg.3055)

4. phosphotransacetylase (PTAr), EC 2.3.1.8
   Acetyl-CoA + phosphate <=> Acetyl phosphate + CoA  (cytosol)
   Genes: 520999.6.peg.3064

5. acetate kinase (ACKr), EC 2.7.2.1, 2.7.2.15
   acetate + ATP <=> Acetyl phosphate + ADP  (cytosol)
   Genes: 520999.6.peg.3065

6. acylphosphatase (2) (ACYP_2), EC 3.6.1.7
   Acetyl phosphate + H2O => acetate + H+ + phosphate  (cytosol)
   Genes: 520999.6.peg.801

7. 2-Oxogluterate synthase (AKGS)
   CO2 + NADH + Succinyl-CoA => 2-Oxoglutarate + CoA + NAD+  (cytosol)
   Genes: 520999.6.peg.3237 and 520999.6.peg.3238

8. alcohol dehydrogenase (glycerol) (ALCD19), EC 1.1.1.21, 1.1.1.72
   D-Glyceraldehyde + H+ + NADH <=> Glycerol + NAD+  (cytosol)
   Genes: 520999.6.peg.1621

9. Malic Enzyme (NADP) (ME2), EC 1.1.1.40
   (S)-malate(2-) + NADP+ => CO2 + NADPH + pyruvate  (cytosol)
   Genes: 520999.6.peg.1743

10. D-Lactate Dehydrogenase (LDH_D), EC 1.1.1.28
   (R)-lactate + NAD+ <=> H+ + NADH + pyruvate  (cytosol)
   Genes: 520999.6.peg.2712 or 520999.6.peg.3568

11. pyruvate formate lyase (PFL), EC 2.3.1.54
   CoA + pyruvate => Acetyl-CoA + Formate  (cytosol)
   Genes: (520999.6.peg.1397 and 520999.6.peg.1398) or (520999.6.peg.1572 and 520999.6.peg.734 and 520999.6.peg.735)

12. pyruvate oxidase (POX)
   H2O + pyruvate + Ubiquinone-8 => acetate + CO2 + Ubiquinol-8  (cytosol)
   Genes: 520999.6.peg.2501

13. Methylglyoxal Synthase (MGSA), EC 4.2.3.3
   Dihydroxyacetone phosphate => methylglyoxal + phosphate  (cytosol)
   Genes: 520999.6.peg.798

14. Lactoylglutathione Lyase (LGTHL), EC 4.4.1.5
   Reduced glutathione + methylglyoxal => (R)-S-lactoylglutathionate(1-)  (cytosol)
   Genes: 520999.6.peg.2879

15. Hydroxyacylglutathione Hydrolase (GLYOX), EC 3.1.2.6
   H2O + (R)-S-lactoylglutathionate(1-) => Reduced glutathione + H+ + (R)-lactate  (cytosol)
   Genes: 520999.6.peg.240

16. D-Lactate dehydrogenase irreversible (D_LACD)
   2 Ferricytochrome c + (R)-lactate => 2 Ferrocytochrome C + 2 H+ + pyruvate  (cytosol)
   Genes: 520999.6.peg.2712 or 520999.6.peg.3568

17. D-lactate dehydrogenase (LDH_D2)
   (R)-lactate + Ubiquinone-8 => pyruvate + Ubiquinol-8  (cytosol)
   Genes: 520999.6.peg.2712 or 520999.6.peg.3568

18. phosphoenolpyruvate carboxylase, reversible (PPCr)
   H+ + Oxaloacetate + phosphate <=> CO2 + H2O + Phosphoenolpyruvate  (cytosol)
   Genes: 520999.6.peg.3286

Genes: 520999.6.peg.2785, 520999.6.peg.2786, 520999.6.peg.1621, 520999.6.peg.1294, 520999.6.peg.3055, 520999.6.peg.2679, 520999.6.peg.3065, 520999.6.peg.801, 520999.6.peg.3237, 520999.6.peg.3238, 520999.6.peg.2712, 520999.6.peg.3568, 520999.6.peg.240, 520999.6.peg.2879, 520999.6.peg.1743, 520999.6.peg.798, 520999.6.peg.1397, 520999.6.peg.1398, 520999.6.peg.1572, 520999.6.peg.734, 520999.6.peg.735, 520999.6.peg.2501, 520999.6.peg.3286, 520999.6.peg.3064